One subsystem of Lactobacillus plantarum strain RI-189 (Tjmoutinho/Lactobacillus), a genome-scale metabolic model of Lactiplantibacillus plantarum: 8 reactions and 9 genes.
The model file names no subsystems; reactions are grouped by the subsystem or pathway that their identifiers have in BiGG, VMH, KEGG or MetaCyc, so a group may be only a fragment of its pathway.

- H2O + Nicotinamide => NH3 + Niacin in the cytosol. Nicotinamide amidohydrolase (EC 3.5.1.19, 3.5.1.4), encoded by 1590_._362_._peg_._678.
- PPi + Nicotinate ribonucleotide <=> PRPP + Niacin in the cytosol. Nicotinate D-ribonucleotide:diphosphate phosphoribosyltransferase (EC 2.4.2.11), encoded by 1590_._362_._peg_._1455 or 1590_._362_._peg_._768.
- H+ + PRPP + Quinolinate => CO2 + PPi + Nicotinate ribonucleotide in the cytosol. Nicotinate-nucleotide:pyrophosphate phosphoribosyltransferase (carboxylating) (EC 2.4.2.19), encoded by 1590_._362_._peg_._1240.
- ATP + Nicotinate ribonucleotide <=> PPi + Deamido-NAD in the cytosol. ATP:nicotinamide-nucleotide adenylyltransferase (EC 2.7.7.1, 2.7.7.18), encoded by 1590_._362_._peg_._2916 or 1590_._362_._peg_._2916.
- ATP + NH3 + Deamido-NAD => NAD + PPi + AMP + 2 H+ in the cytosol. deamido-NAD+:ammonia ligase (AMP-forming) (EC 6.3.1.5, 6.3.5.1), encoded by 1590_._362_._peg_._769.
- ATP + N-Ribosylnicotinamide <=> ADP + H+ + Nicotinamide ribonucleotide in the cytosol. ATP:N-ribosylnicotinamide 5'-phosphotransferase (EC 2.7.1.22), encoded by 1590_._362_._peg_._2267 or 1590_._362_._peg_._639.
- ATP + Nicotinamide ribonucleotide <=> NAD + PPi in the cytosol. ATP:nicotinamide-nucleotide adenylyltransferase (EC 2.7.7.1, 2.7.7.18), encoded by 1590_._362_._peg_._2916.
- ATP + NAD <=> NADP + ADP + H+ in the cytosol. ATP:NAD+ 2'-phosphotransferase (EC 2.7.1.23), encoded by 1590_._362_._peg_._2706.

Subsystem: Nicotinate and nicotinamide metabolism